Cardiolipin Biosynthesis CL(15:0/i-15:0/22:0/23:0) (SMP0222965)

Organism: Homo sapiens
Category: Metabolic

Description:
Cardiolipin (CL) is an important component of the inner mitochondrial membrane where it constitutes about 20% of the total lipid composition. It is essential for the optimal function of numerous enzymes that are involved in mitochondrial energy metabolism (Wikipedia). Cardiolipin biosynthesis occurs mainly in the mitochondria, but there also exists an alternative synthesis route for CDP-diacylglycerol that takes place in the endoplasmic reticulum. This second route may supplement this pathway. All membrane-localized enzymes are coloured dark green in the image. First, dihydroxyacetone phosphate (or glycerone phosphate) from glycolysis is used by the cytosolic enzyme glycerol-3-phosphate dehydrogenase [NAD(+)] to synthesize sn-glycerol 3-phosphate. Second, the mitochondrial outer membrane enzyme glycerol-3-phosphate acyltransferase esterifies an acyl-group to the sn-1 position of sn-glycerol 3-phosphate to form 1-acyl-sn-glycerol 3-phosphate (lysophosphatidic acid or LPA). Third, the enzyme 1-acyl-sn-glycerol-3-phosphate acyltransferase converts LPA into phosphatidic acid (PA or 1,2-diacyl-sn-glycerol 3-phosphate) by esterifying an acyl-group to the sn-2 position of the glycerol backbone. PA is then transferred to the inner mitochondrial membrane to continue cardiolipin synthesis. Fourth, magnesium-dependent phosphatidate cytidylyltransferase catalyzes the conversion of PA into CDP-diacylglycerol. Fifth, CDP-diacylglycerol--glycerol-3-phosphate 3-phosphatidyltransferase synthesizes phosphatidylglycerophosphate (PGP). Sixth, phosphatidylglycerophosphatase and protein-tyrosine phosphatase dephosphorylates PGP to form phosphatidylglycerol (PG). Last, cardiolipin synthase catalyzes the synthesis of cardiolipin by transferring a phosphatidyl group from a second CDP-diacylglycerol to PG. It requires a divalent metal cation cofactor.

Proteins:
Glycerol-3-phosphate dehydrogenase [NAD(+)], cytoplasmic (GPD1, P21695); 1-Acyl-sn-glycerol-3-phosphate acyltransferase epsilon (AGPAT5, Q9NUQ2); Phosphatidate cytidylyltransferase 2 (CDS2, O95674); CDP-diacylglycerol--glycerol-3-phosphate 3-phosphatidyltransferase, mitochondrial (PGS1, Q32NB8); Phosphatidylglycerophosphatase and protein-tyrosine phosphatase 1 (PTPMT1, Q8WUK0); Cardiolipin synthase (CRLS1, Q9UJA2); Glycerol-3-phosphate acyltransferase

Genes in the diagram:
GPAM

Metabolites:
CDP-DG(15:0/15:0); Coenzyme A; Cytidine monophosphate; Cytidine triphosphate; Dihydroxyacetone phosphate; Glycerol 3-phosphate; Hydrogen Ion; LysoPA(15:0/0:0); NAD; NADH; Oleoyl-CoA; PA(15:0/15:0); PG(16:0/16:0); PGP(15:0/15:0); Phosphate; Pyrophosphate; Tetradecanoyl-CoA ; Water

Reactions among these elements:
1. Dihydroxyacetone phosphate + NADH => Glycerol 3-phosphate + NAD; enzyme: Glycerol-3-phosphate dehydrogenase [NAD(+)], cytoplasmic (GPD1)
2. CDP-DG(15:0/15:0) + Glycerol 3-phosphate => PGP(15:0/15:0) + Cytidine monophosphate; enzyme: CDP-diacylglycerol--glycerol-3-phosphate 3-phosphatidyltransferase, mitochondrial

References:
PMID 16678169, PMID 21173190, PMID 22409430, PMID 16460752, PMID 24549054, PMID 7772607, PMID 14702039, PMID 17974005